One subsystem of YL58 (AGStecher/OMM12-Resource), a genome-scale metabolic model of Blautia producta: 4 reactions and 3 genes.

- 2-Oxoglutarate + L-Tryptophan ⇌ L-Glutamate + Indolepyruvate in the cytosol. L-Tryptophan:2-oxoglutarate aminotransferase (EC 2.6.1.1, 2.6.1.57, 2.6.1.27), encoded by QQQ92726_1.
- 2-Oxoglutarate + 5-Hydroxy-L-tryptophan ⇌ L-Glutamate + 5-Hydroxyindolepyruvate in the cytosol. 5-Hydroxy-L-tryptophan:2-oxoglutarate aminotransferase (EC 2.6.1.1, 2.6.1.57, 2.6.1.27), encoded by QQQ92726_1.
- Chorismate → Prephenate in the cytosol. Chorismate pyruvatemutase (EC 5.4.99.5), encoded by QQQ92712_1.
- NAD + Prephenate → CO2 + NADH + p-hydroxyphenylpyruvate in the cytosol. Prephenate:NAD+ oxidoreductase(decarboxylating) (EC 1.3.1.12), encoded by QQQ93267_1.

Subsystem: L-tyrosine biosynthesis I